One subsystem of AGORA2 Helicobacter pylori Hp P 8, a genome-scale metabolic model of Helicobacter pylori Hp P 8, version 2.01: 11 reactions and 10 genes.
Reactions are grouped by the subsystem they have in other AGORA2 strains.

1. acyl-carrier protein synthase, EC 2.7.8.7
   apoprotein + CoA → acyl carrier protein + H+ + adenosine 3,5-bismonophosphate(4-)  (cytoplasm)
   Genes: AYS68_RS04635
   MetaNetX MNXR81542

2. 3-methyl-2-oxobutanoate hydroxymethyltransferase, EC 2.1.2.11
   3-methyl-2-oxobutanoate + H2O + 5,10-Methylenetetrahydrofolate → 2-Dehydropantoate + 5,6,7,8-Tetrahydrofolate  (cytoplasm)
   Genes: 992077.3.482.peg
   MetaNetX MNXR3626

3. 2 dehydropantoate 2 reductase, EC 1.1.1.169
   2-Dehydropantoate + H+ + NADPH ⇌ NADP+ + (R)-Pantoate  (cytoplasm)
   Genes: AYS68_RS02030 or WP_001207545.1
   MetaNetX MNXR1788

4. pantothenate synthase, EC 6.3.2.1
   beta-alanine + ATP + (R)-Pantoate → AMP + H+ + (R)-Pantothenate + Diphosphate  (cytoplasm)
   Genes: 992077.3.84.peg
   MetaNetX MNXR4088

5. Pantothenate Kinase, EC 2.7.1.33
   ATP + (R)-Pantothenate → D-4-Phosphopantothenate + ADP + H+  (cytoplasm)
   Genes: 992077.3.1024_9.peg
   Rhea 16376; KEGG R03018; MetaNetX MNXR103050

6. Phosphopantothenate-Cysteine Ligase, EC 6.3.2.-, 6.3.2.5
   D-4-Phosphopantothenate + ATP + L-cysteine → N-((R)-4-Phosphopantothenoyl)-L-cysteine + AMP + H+ + Diphosphate  (cytoplasm)
   Genes: AYS68_RS04805
   Rhea 25159; KEGG R04230; MetaNetX MNXR103120

7. Phosphopantothenoylcysteine Decarboxylase, EC 4.1.1.36
   N-((R)-4-Phosphopantothenoyl)-L-cysteine + H+ → CO2 + Pantetheine 4-phosphate  (cytoplasm)
   Genes: 992077.3.1007.peg
   Rhea 16796; KEGG R03269; MetaNetX MNXR103098

8. Phosphopantetheine Adenylyltransferase (Ec 2.7.7.3)
   ATP + H+ + Pantetheine 4-phosphate → Dephospho-CoA + Diphosphate  (cytoplasm)
   Genes: 992077.3.1546_15.peg
   MetaNetX MNXR4514

9. Dephospho Coenzyme A Kinase, EC 2.7.1.24
   ATP + Dephospho-CoA → ADP + CoA + H+  (cytoplasm)
   Genes: 992077.3.998_12.peg
   Rhea 18248; KEGG R00130; MetaNetX MNXR97762

10. ATP:Pantothenate 4-Phosphotransferase, EC 2.7.1.33
   ATP + pantetheine ⇌ ADP + H+ + Pantetheine 4-phosphate  (cytoplasm)
   Genes: 992077.3.1024_9.peg
   MetaNetX MNXR5843

11. (R)-4-Phosphopantothenate:L-Cysteine Ligase Ec:6.3.2.5
   D-4-Phosphopantothenate + CTP + L-cysteine → N-((R)-4-Phosphopantothenoyl)-L-cysteine + CMP + H+ + Diphosphate  (cytoplasm)
   Genes: 992077.3.1007.peg
   MetaNetX MNXR4400

Subsystem: CoA synthesis